One subsystem of KBase model GCF_000157355.2, a genome-scale metabolic model of Enterococcus casseliflavus EC20: 4 reactions and 7 genes.
The model file names no subsystems; reactions are grouped by the subsystem or pathway that their identifiers have in BiGG, VMH, KEGG or MetaCyc, so a group may be only a fragment of its pathway.

- D-arabino-6-Phospho-hex-3-ulose <=> D-fructose-6-phosphate in the cytosol. D-arabino-hex-3-ulose-6-phosphate isomerase (EC 5.3.1.27), encoded by ECBG_RS12200.
- ATP + D-fructose-6-phosphate <=> ADP + H+ + D-fructose-1,6-bisphosphate in the cytosol. ATP:D-fructose-6-phosphate 1-phosphotransferase (EC 2.7.1.11), encoded by ECBG_RS11110.
- H2O + D-fructose-1,6-bisphosphate => Phosphate + D-fructose-6-phosphate in the cytosol. D-Fructose-1,6-bisphosphate 1-phosphohydrolase (EC 3.1.3.11), encoded by ECBG_RS00420.
- D-fructose-1,6-bisphosphate <=> Glycerone-phosphate + Glyceraldehyde3-phosphate in the cytosol. D-fructose-1,6-bisphosphate D-glyceraldehyde-3-phosphate-lyase (glycerone-phosphate-forming) (EC 4.1.2.13), encoded by ECBG_RS13935 and ECBG_RS04680 and ECBG_RS13200 and ECBG_RS12920.

Subsystem: Methane metabolism